One subsystem of AGORA2 Staphylococcus aureus M1244, a genome-scale metabolic model of Staphylococcus aureus M1244, version 2.01: 6 reactions and 7 genes.

1. N-acetylglutamate synthase, EC 2.3.1.1
   Acetyl-CoA + L-glutamate → N-acetyl-L-glutamate(2-) + CoA + H+  (cytosol)
   Genes: 1169270.3.118_19_1.peg or 1169270.3.118_19_1.peg
   MetaNetX MNXR30582

2. Acetylornithine deacetylase, reversible, EC 3.5.1.14, 3.5.1.16
   N(2)-acetyl-L-ornithine + H2O ⇌ Acetate + Ornithine  (cytosol)
   Genes: 1169270.3.120.peg or 1169270.3.910_8.peg
   MetaNetX MNXR30607

3. ornithine carbamoyltransferase, EC 2.1.3.3
   Carbamoyl phosphate + Ornithine ⇌ L-citrulline + H+ + phosphate  (cytosol)
   Genes: 1169270.3.1140_21.peg or 1169270.3.2636_21.peg
   MetaNetX MNXR51003

4. N-acetyl-g-glutamyl-phosphate reductase, EC 1.2.1.38
   2-acetamido-5-oxopentanoate + NADP+ + phosphate ⇌ N-acetyl-L-gamma-glutamyl phosphate(3-) + H+ + NADPH  (cytosol)
   Genes: 1169270.3.117.peg
   MetaNetX MNXR571

5. Arginase, EC 3.5.3.1
   L-arginine + H2O → Ornithine + Urea  (cytosol)
   Genes: WWE_RS06930
   Rhea 20572; KEGG R00551; MetaNetX MNXR95945

6. Spermidine Synthase, EC 2.5.1.16
   S-Adenosylmethioninamine + Putrescine → 5-Methylthioadenosine + H+ + Spermidine  (cytosol)
   KEGG R01920; MetaNetX MNXR95860

Subsystem: Urea cycle